AGORA2 Salmonella enterica subsp enterica serovar Enteritidis str 635290 58: Aminosugar metabolism
Organism: Salmonella enterica subsp enterica serovar Enteritidis str 635290 58
16 reactions and 16 genes.

1. N-Acetylglucosamine Kinase, EC 2.7.1.59
   N-acetyl-D-glucosamine + ATP => N-acetyl-D-glucosamine 6-phosphate(2-) + ADP + H+  (cytosol)
   Rhea 17420; KEGG R01201; MetaNetX MNXR95249

2. N-Acetylglucosamine-6-Phosphate Deacetylase, EC 3.5.1.25
   N-acetyl-D-glucosamine 6-phosphate(2-) + H2O => Acetate + D-Glucosamine 6-phosphate  (cytosol)
   Genes: SEEE9058_RS33295
   Rhea 22939; KEGG R02059; MetaNetX MNXR95528

3. Glucosamine-6-Phosphate Deaminase, EC 3.5.99.6
   D-Glucosamine 6-phosphate + H2O => D-Fructose 6-phosphate + Ammonium  (cytosol)
   Genes: SEEE9058_RS33300
   Rhea 12175; KEGG R00765; MetaNetX MNXR99905

4. Glutamine-Fructose-6-Phosphate Transaminase, EC 2.6.1.16
   D-Fructose 6-phosphate + L-glutamine => D-Glucosamine 6-phosphate + L-glutamate  (cytosol)
   Genes: 887067.3.516.peg or 887067.3.608.peg
   MetaNetX MNXR100107

5. N-acetylmannosamine 6-phosphate epimerase, EC 5.1.3.9
   N-acetyl-D-mannosamine 6-phosphate(2-) <=> N-acetyl-D-glucosamine 6-phosphate(2-)  (cytosol)
   Genes: SEEE9058_RS28685 or SEEE9058_RS39945
   MetaNetX MNXR81674

6. N-Acetylneuraminate lyase, EC 4.1.3.3
   N-acetylneuraminate => N-acetyl-D-mannosamine + Pyruvate  (cytosol)
   Genes: SEEE9058_RS28695
   Rhea 23299; KEGG R01811; MetaNetX MNXR95296

7. N-Acetyl-D-Mannosamine Kinase, EC 2.7.1.60
   N-acetyl-D-mannosamine + ATP => N-acetyl-D-mannosamine 6-phosphate(2-) + ADP + H+  (cytosol)
   Genes: SEEE9058_RS28680
   Rhea 25256; KEGG R02705; MetaNetX MNXR95805

8. UDP-N-acetyl-D-glucosamine 2-epimerase (Hydrolysis), EC 3.2.1.183, 5.1.3.14, 5.1.3.7
   H2O + UDP-N-acetyl-alpha-D-glucosamine(2-) <=> N-acetyl-D-mannosamine + H+ + UDP  (cytosol)
   Genes: SEEE9058_RS24155
   KEGG R00414; MetaNetX MNXR105025

9. CDPglucose 4,6-hydro-lyase, EC 4.2.1.45
   CDPglucose => CDP-4-dehydro-6-deoxy-D-glucose + H2O  (cytosol)
   Genes: SEEE9058_RS40725
   MetaNetX MNXR15051

10. Hexokinase (D-Glucosamine:ATP), EC 2.7.1.1, 2.7.1.8
   ATP + D-Glucosamine => ADP + D-Glucosamine 6-phosphate + H+  (cytosol)
   Rhea 10951; KEGG R01961; MetaNetX MNXR100613

11. UDP-N-Acetylglucosamine Diphosphorylase, EC 2.7.7.23
   N-Acetyl-D-glucosamine 1-phosphate + H+ + UTP => Diphosphate + UDP-N-acetyl-alpha-D-glucosamine(2-)  (cytosol)
   Genes: 887067.3.607_5_4.peg
   MetaNetX MNXR105033

12. UDP-N-acetylglucosamine 2-epimerase, EC 5.1.3.14
   UDP-N-acetyl-alpha-D-glucosamine(2-) <=> UDP-N-acetyl-D-mannosamine  (cytosol)
   Genes: SEEE9058_RS24155
   MetaNetX MNXR55976

13. UDP-N-acetyl-D-mannosamine oxidoreductase, EC 1.1.1.336
   H2O + 2 NAD+ + UDP-N-acetyl-D-mannosamine => 3 H+ + 2 NADH + UDP-N-acetyl-D-mannosaminouronate  (cytosol)
   Genes: SEEE9058_RS24160
   MetaNetX MNXR55975

14. UDP-N-Acetylglucosamine 4-Epimerase, EC 5.1.3.7
   UDP-N-acetyl-alpha-D-glucosamine(2-) <=> UDP-N-acetyl-D-galactosamine(2-)  (cytosol)
   Genes: SEEE9058_RS43475 or (SEEE9058_RS40715 or SEEE9058_RS43475)
   MetaNetX MNXR55978

15. UDP-N-acetylglucosamine acyltransferase, EC 2.3.1.129
   (R)-3-Hydroxytetradecanoyl-[acyl-carrier protein] + UDP-N-acetyl-alpha-D-glucosamine(2-) <=> acyl carrier protein + UDP-3-O-(3-hydroxytetradecanoyl)-N-acetylglucosamine  (cytosol)
   Genes: SEEE9058_RS39160
   MetaNetX MNXR38095

16. UDP-N-acetylglucosamine 1-carboxyvinyltransferase (EC 2.5.1.7)
   Phosphoenolpyruvate + UDP-N-acetyl-alpha-D-glucosamine(2-) <=> phosphate + UDP-N-acetyl-3-O-(1-carboxyvinyl)-D-glucosamine  (cytosol)
   Genes: SEEE9058_RS28535
   MetaNetX MNXR55980

Genes: SEEE9058_RS28695, SEEE9058_RS33295, SEEE9058_RS28685, SEEE9058_RS39945, SEEE9058_RS28680, SEEE9058_RS40725, SEEE9058_RS33300, 887067.3.516.peg, 887067.3.608.peg, SEEE9058_RS24160, SEEE9058_RS24155, SEEE9058_RS43475, SEEE9058_RS40715, SEEE9058_RS39160, SEEE9058_RS28535, 887067.3.607_5_4.peg